SRR22360819_bin.13 (ParkinsonLab/Chicken_microbiome): glycolysis I (from glucose 6-phosphate)
Organism: an organism or community that the file does not name
27 reactions and 5 genes.

reaction | equation | compartment | EC | gene rule | PMID
D-glucose-6-phosphate aldose-ketose-isomerase | D-glucose-6-phosphate <=> D-fructose-6-phosphate | cytosol | 5.3.1.9 | k141_152302_13369_12071 | -
ATP:D-fructose-6-phosphate 1-phosphotransferase | ATP + D-fructose-6-phosphate => H+ + ADP + D-fructose-1,6-bisphosphate | cytosol | 2.7.1.11 | k141_131576_9498_8443 | -
D-fructose-1,6-bisphosphate D-glyceraldehyde-3-phosphate-lyase (glycerone-phosphate-forming) | D-fructose-1,6-bisphosphate <=> Glyceraldehyde3-phosphate + Glycerone-phosphate | cytosol | 4.1.2.13, 4.1.2.7 | - | -
D-glyceraldehyde-3-phosphate aldose-ketose-isomerase | Glyceraldehyde3-phosphate <=> Glycerone-phosphate | cytosol | 5.3.1.1 | k141_168749_840_103 | -
Sedoheptulose 1,7-bisphosphate D-glyceraldehyde-3-phosphate-lyase | Sedoheptulose 1,7-bisphosphate <=> Glycerone-phosphate + D-Erythrose4-phosphate | cytosol | 4.1.2.13, 4.1.2.7 | - | -
D-Fructose 1-phosphate D-glyceraldehyde-3-phosphate-lyase | D-fructose-1-phosphate <=> Glycerone-phosphate + D-Glyceraldehyde | cytosol | 4.1.2.13, 4.1.2.7 | - | -
beta-D-fructose-1,6-bisphosphate D-glyceraldehyde-3-phosphate-lyase (glycerone-phosphate-forming) | 1,6-di-O-phosphonato-beta-D-fructofuranose <=> Glyceraldehyde3-phosphate + Glycerone-phosphate | cytosol | 4.1.2.13, 4.1.2.7 | - | -
CTP:D-fructose-6-phosphate 1-phosphotransferase | CTP + D-fructose-6-phosphate => H+ + D-fructose-1,6-bisphosphate + CDP | cytosol | 2.7.1.11 | k141_131576_9498_8443 | -
UTP:D-fructose-6-phosphate 1-phosphotransferase | UTP + D-fructose-6-phosphate => H+ + D-fructose-1,6-bisphosphate + UDP | cytosol | 2.7.1.11 | k141_131576_9498_8443 | -
ITP:D-fructose-6-phosphate 1-phosphotransferase | D-fructose-6-phosphate + ITP => H+ + D-fructose-1,6-bisphosphate + IDP | cytosol | 2.7.1.11 | k141_131576_9498_8443 | -
beta-D-Glucose 6-phosphate ketol-isomerase | beta-D-Glucose 6-phosphate <=> D-fructose-6-phosphate | cytosol | 5.3.1.9 | k141_152302_13369_12071 | -
2-Phospho-D-glycerate 2,3-phosphomutase | 2-Phospho-D-glycerate <=> 3-Phosphoglycerate | cytosol | 5.4.2.12 | - | -
ATP:3-phospho-D-glycerate 1-phosphotransferase | ATP + 3-Phosphoglycerate <=> ADP + 1,3-Bisphospho-D-glycerate | cytosol | 2.7.2.3 | k141_168749_2248_935 | -
ATP:Sedoheptulose 7-phosphate 1-phosphotransferase | ATP + Sedoheptulose7-phosphate => H+ + ADP + Sedoheptulose 1,7-bisphosphate | cytosol | 2.7.1.11 | k141_131576_9498_8443 | -
CTP:Sedoheptulose 7-phosphate 1-phosphotransferase | CTP + Sedoheptulose7-phosphate => H+ + CDP + Sedoheptulose 1,7-bisphosphate | cytosol | 2.7.1.11 | k141_131576_9498_8443 | -
UTP:Sedoheptulose 7-phosphate 1-phosphotransferase | UTP + Sedoheptulose7-phosphate => H+ + UDP + Sedoheptulose 1,7-bisphosphate | cytosol | 2.7.1.11 | k141_131576_9498_8443 | -
ITP:Sedoheptulose 7-phosphate 1-phosphotransferase | ITP + Sedoheptulose7-phosphate => H+ + IDP + Sedoheptulose 1,7-bisphosphate | cytosol | 2.7.1.11 | k141_131576_9498_8443 | -
alpha-D-Glucose 6-phosphate ketol-isomerase | D-glucose-6-phosphate <=> beta-D-Glucose 6-phosphate | cytosol | 5.3.1.9 | k141_152302_13369_12071 | -
ATP:D-tagatose-6-phosphate 1-phosphotransferase | ATP + D-Tagatose 6-phosphate => H+ + ADP + D-Tagatose 1,6-biphosphate | cytosol | 2.7.1.11 | k141_131576_9498_8443 or k141_38642_5016_4132 | -
CTP:D-Tagatose 6-phosphate 1-phosphotransferase | CTP + D-Tagatose 6-phosphate => H+ + CDP + D-Tagatose 1,6-biphosphate | cytosol | 2.7.1.11 | k141_131576_9498_8443 | -
UTP:D-Tagatose 6-phosphate 1-phosphotransferase | UTP + D-Tagatose 6-phosphate => H+ + UDP + D-Tagatose 1,6-biphosphate | cytosol | 2.7.1.11 | k141_131576_9498_8443 | -
ITP:D-Tagatose 6-phosphate 1-phosphotransferase | ITP + D-Tagatose 6-phosphate => H+ + IDP + D-Tagatose 1,6-biphosphate | cytosol | 2.7.1.11 | k141_131576_9498_8443 | -
alpha-D-Glucose 6-phosphate ketol-isomerase | 6-O-phosphonato-alpha-D-glucopyranose <=> 6-O-phosphonato-beta-D-fructofuranose | cytosol | 5.3.1.9 | k141_152302_13369_12071 | -
CTP:D-fructose-6-phosphate 1-phosphotransferase | CTP + 6-O-phosphonato-beta-D-fructofuranose => H+ + CDP + 1,6-di-O-phosphonato-beta-D-fructofuranose | cytosol | 2.7.1.11 | k141_131576_9498_8443 | -
UTP:D-fructose-6-phosphate 1-phosphotransferase | UTP + 6-O-phosphonato-beta-D-fructofuranose => H+ + UDP + 1,6-di-O-phosphonato-beta-D-fructofuranose | cytosol | 2.7.1.11 | k141_131576_9498_8443 | -
ITP:D-fructose-6-phosphate 1-phosphotransferase | ITP + 6-O-phosphonato-beta-D-fructofuranose => H+ + IDP + 1,6-di-O-phosphonato-beta-D-fructofuranose | cytosol | 2.7.1.11 | k141_131576_9498_8443 | -
ATP:D-fructose-6-phosphate 1-phosphotransferase | ATP + 6-O-phosphonato-beta-D-fructofuranose => H+ + ADP + 1,6-di-O-phosphonato-beta-D-fructofuranose | cytosol | 2.7.1.11 | k141_131576_9498_8443 | -